A KEGG organism pathway
Organism: Bifidobacterium longum subsp. longum JCM 1217 (Prokaryotes > Bacteria > Actinomycetota > Bifidobacterium)
Genes are placed on KEGG's reference pathway by orthology. The organism may not use every step.

[Reaction sequence 1 (genes listed for only part of it)]
(1) CO2 + D-Ribulose 1,5-bisphosphate => 3-Phospho-D-glycerate. Reaction R00024. No gene is listed for this step.
(2) 3-Phospho-D-glycerate => 3-Phospho-D-glyceroyl phosphate. ATP + 3-Phospho-D-glycerate <=> ADP + 3-Phospho-D-glyceroyl phosphate (R01512, EC 2.7.2.3). Catalysed by phosphoglycerate kinase: BLLJ_1104.
(3) 3-Phospho-D-glyceroyl phosphate => D-Glyceraldehyde 3-phosphate. D-Glyceraldehyde 3-phosphate + Orthophosphate + NAD+ <=> 3-Phospho-D-glyceroyl phosphate + NADH + H+ (R01061, EC 1.2.1.12). Catalysed by glyceraldehyde 3-phosphate dehydrogenase (phosphorylating): BLLJ_1241.
(4) D-Glyceraldehyde 3-phosphate <=> Glycerone phosphate (R01015, EC 5.3.1.1). Catalysed by triosephosphate isomerase (TIM): BLLJ_1103.
(5) D-Glyceraldehyde 3-phosphate + Glycerone phosphate => D-Fructose 1,6-bisphosphate. D-Fructose 1,6-bisphosphate <=> Glycerone phosphate + D-Glyceraldehyde 3-phosphate (R01068, EC 4.1.2.13). Catalysed by fructose-bisphosphate aldolase, class II: BLLJ_0094.
(6) D-Fructose 1,6-bisphosphate => D-Fructose 6-phosphate. Reaction R00762. No gene is listed for this step.
(7) D-Fructose 6-phosphate + D-Glyceraldehyde 3-phosphate <=> D-Erythrose 4-phosphate + D-Xylulose 5-phosphate (R01067, EC 2.2.1.1). Catalysed by transketolase: BLLJ_1095.
(8) D-Erythrose 4-phosphate + Glycerone phosphate => Sedoheptulose 1,7-bisphosphate. Sedoheptulose 1,7-bisphosphate <=> Glycerone phosphate + D-Erythrose 4-phosphate (R01829, EC 4.1.2.13). Catalysed by fructose-bisphosphate aldolase, class II: BLLJ_0094.
(9) From the product of step 7: D-Erythrose 4-phosphate + D-Fructose 6-phosphate => Sedoheptulose 7-phosphate + D-Glyceraldehyde 3-phosphate. Sedoheptulose 7-phosphate + D-Glyceraldehyde 3-phosphate <=> D-Erythrose 4-phosphate + D-Fructose 6-phosphate (R08575, EC 2.2.1.2). Catalysed by transaldolase: BLLJ_1096.
(10) From the product of step 8: Sedoheptulose 1,7-bisphosphate => Sedoheptulose 7-phosphate. Reaction R01845. No gene is listed for this step.
(11) Sedoheptulose 7-phosphate + D-Glyceraldehyde 3-phosphate <=> D-Ribose 5-phosphate + D-Xylulose 5-phosphate (R01641, EC 2.2.1.1). Catalysed by transketolase: BLLJ_1095.
(12) D-Ribose 5-phosphate <=> D-Ribulose 5-phosphate (R01056, EC 5.3.1.6). Catalysed by ribose 5-phosphate isomerase A: BLLJ_1640.
(13) From the product of step 11: D-Xylulose 5-phosphate => D-Ribulose 5-phosphate. D-Ribulose 5-phosphate <=> D-Xylulose 5-phosphate (R01529, EC 5.1.3.1). Catalysed by ribulose-phosphate 3-epimerase: BLLJ_0866.
(14) D-Ribulose 5-phosphate => D-Ribulose 1,5-bisphosphate. Reaction R01523. No gene is listed for this step.

[Further reactions]
  Phosphoenolpyruvate => Oxaloacetate. Orthophosphate + Oxaloacetate <=> H2O + Phosphoenolpyruvate + CO2 (R00345, EC 4.1.1.31). Catalysed by phosphoenolpyruvate carboxylase: BLLJ_0042.

Name of this pathway: Carbon fixation in photosynthetic organisms - Bifidobacterium longum subsp. longum JCM 1217
KEGG pathway blm00710
Class: Metabolism > Energy metabolism
